Pathway: Biosynthesis of various other secondary metabolites - Plantactinospora sp. KBS50
KEGG pathway plk00997
Organism: Plantactinospora sp. KBS50 (Prokaryotes > Bacteria > Actinomycetota > Plantactinospora)
The steps and any description are KEGG's general ones. This genome's genes are matched to them by orthology.
Class: Metabolism > Biosynthesis of other secondary metabolites

Reactions:
- Dimethylallyl diphosphate + Isopentenyl diphosphate <=> Diphosphate + Geranyl diphosphate (R01658, EC 2.5.1.1). Catalysed by geranylgeranyl diphosphate synthase, type I: CIK06_01130, CIK06_14730, CIK06_20555, CIK06_21750.
- Geranyl diphosphate + Isopentenyl diphosphate <=> Diphosphate + trans,trans-Farnesyl diphosphate (R02003, EC 2.5.1.10). Catalysed by geranylgeranyl diphosphate synthase, type I: CIK06_01130, CIK06_14730, CIK06_20555, CIK06_21750.
- trans,trans-Farnesyl diphosphate + Isopentenyl diphosphate <=> Diphosphate + Geranylgeranyl diphosphate (R02061, EC 2.5.1.29). Catalysed by geranylgeranyl diphosphate synthase, type I: CIK06_01130, CIK06_14730, CIK06_20555, CIK06_21750.
- L-Lysine => N6-Hydroxy-L-lysine. L-Lysine + Oxygen + NADPH + H+ <=> N6-Hydroxy-L-lysine + NADP+ + H2O (R00448, EC 1.14.13.59). Catalysed by lysine N6-hydroxylase: CIK06_17640.
- O-Phospho-L-serine => N-[(2S)-2-Amino-2-carboxyethyl]-L-glutamate. O-Phospho-L-serine + L-Glutamate <=> N-[(2S)-2-Amino-2-carboxyethyl]-L-glutamate + Orthophosphate (R11705, EC 2.5.1.140). Catalysed by N-(2-amino-2-carboxyethyl)-L-glutamate synthase: CIK06_16590.
